Inositol phosphate metabolism in Staphylococcus aureus 08BA02176
Subsystem of AGORA2 Staphylococcus aureus 08BA02176, a genome-scale metabolic model of Staphylococcus aureus 08BA02176, version 2.01. It holds 3 reactions and 1 gene.

1. Myo-Inositol 1-Phosphatase, EC 3.1.3.25
   Water + 1D-myo-inositol 1-phosphate(2-) → myo-inositol + hydrogenphosphate  (cytosol)
   Genes: C248_RS05590
   Rhea 27673; KEGG R01185; MetaNetX MNXR101570

2. Myo-Inositol 3-Phosphatase, EC 3.1.3.25
   Water + 1D-myo-inositol 3-phosphate(2-) → myo-inositol + hydrogenphosphate  (cytosol)
   Genes: C248_RS05590
   Rhea 30742; KEGG R01187; MetaNetX MNXR101574

3. Myo-Inositol 4-Phosphatase, EC 3.1.3.25
   Water + 1D-myo-inositol 4-phosphate(2-) → myo-inositol + hydrogenphosphate  (cytosol)
   Genes: C248_RS05590
   Rhea 30738; KEGG R01186; MetaNetX MNXR101579